Terpenoid backbone biosynthesis in Roseburia sp. CAG:182 (metagenomic species pangenome msp_0237)
Subsystem of Gut microbiome atlas model msp_0237, a genome-scale metabolic model of Roseburia sp. CAG:182 (metagenomic species pangenome msp_0237). It holds 16 reactions.
The model file names no subsystems; reactions are grouped by the subsystem or pathway that their identifiers have in BiGG, VMH, KEGG or MetaCyc, so a group may be only a fragment of its pathway.

- 2 NAD + CoA + Mevalonic acid ⇌ 2 NADH + 2 H+ + HMG-CoA in the cytosol. (R)-Mevalonate:NAD+ oxidoreductase (CoA-acetylating) (EC 1.1.1.88), no gene assigned.
- ATP + 5-phosphomevalonate ⇌ ADP + 5-diphosphomevalonate in the cytosol. ATP:(R)-5-phosphomevalonate phosphotransferase (EC 2.7.4.2), no gene assigned.
- ATP + 5-diphosphomevalonate → ADP + Phosphate + CO2 + Isopentenyldiphosphate in the cytosol. ATP:(R)-5-diphosphomevalonate carboxy-lyase (dehydrating) (EC 4.1.1.33), no gene assigned.
- Isopentenyldiphosphate ⇌ DMAPP in the cytosol. Isopentenyl-diphosphate delta3-delta2-isomerase (EC 5.3.3.2), no gene assigned.
- Isopentenyldiphosphate + DMAPP → PPi + Geranyldiphosphate in the cytosol. Dimethylallyl-diphosphate:isopentenyl-diphosphate (EC 2.5.1.1, 2.5.1.10, 2.5.1.29), no gene assigned.
- Isopentenyldiphosphate + Geranyldiphosphate → PPi + Farnesyldiphosphate in the cytosol. Geranyl-diphosphate:isopentenyl-diphosphate geranyltrans-transferase (EC 2.5.1.1, 2.5.1.10, 2.5.1.29), no gene assigned.
- Isopentenyldiphosphate + Farnesyldiphosphate → PPi + Geranylgeranyl diphosphate in the cytosol. trans,trans-Farnesyl-diphosphate:isopentenyl-diphosphate (EC 2.5.1.29), no gene assigned.
- 7 Isopentenyldiphosphate + Farnesyldiphosphate → 7 PPi + all trans Decaprenyl diphosphate in the cytosol. decaprenyl synthase (EC 2.5.1.91), no gene assigned.
- 7 Isopentenyldiphosphate + trans,trans,cis-Geranylgeranyl diphosphate → 7 PPi + Bactoprenyl diphosphate in the cytosol. di-trans,poly-cis-Decaprenyl-diphosphate:isopentenyl-diphosphate (EC 2.5.1.31), no gene assigned.
- CTP + 2-C-methyl-D-erythritol4-phosphate ⇌ PPi + 4--cytidine5-diphospho-2-C-methyl-D-erythritol in the cytosol. CTP: 2-C-Methyl-D-erythritol 4-phosphate cytidylyltransferase (EC 2.7.7.60), no gene assigned.
- ATP + 4--cytidine5-diphospho-2-C-methyl-D-erythritol ⇌ ADP + 2-phospho-4--cytidine5-diphospho-2-C-methyl-D-erythritol in the cytosol. ATP: 4-(Cytidine 5'-diphospho)-2-C-methyl-D-erythritol (EC 2.7.1.148), no gene assigned.
- CMP + 2-C-methyl-D-erythritol2-4-cyclodiphosphate → 2-phospho-4--cytidine5-diphospho-2-C-methyl-D-erythritol in the cytosol. 2-Phospho-4-(cytidine 5'-diphospho)-2-C-methyl-D-erythritol (EC 4.6.1.12), no gene assigned.
- NADP + 2-C-methyl-D-erythritol4-phosphate ⇌ NADPH + H+ + 1-deoxy-D-xylulose5-phosphate in the cytosol. 1-Deoxy-D-xylulose-5-phosphate isomeroreductase (EC 1.1.1.267), no gene assigned.
- 2-C-methyl-D-erythritol2-4-cyclodiphosphate + 2 Reducedferredoxin ⇌ H2O + 1-Hydroxy-2-methyl-2-butenyl 4-diphosphate + 2 Oxidizedferredoxin in the cytosol. (E)-4-hydroxy-3-methylbut-2-en-1-yl-diphosphate:oxidized ferredoxinoxidoreductase (hydrating) (EC 1.17.7.1), no gene assigned.
- NADPH + H+ + 1-Hydroxy-2-methyl-2-butenyl 4-diphosphate → H2O + NADP + Isopentenyldiphosphate in the cytosol. isopentenyl-diphosphate:NAD(P)+ oxidoreductase (EC 1.17.1.2), no gene assigned.
- NADH + H+ + 1-Hydroxy-2-methyl-2-butenyl 4-diphosphate → H2O + NAD + DMAPP in the cytosol. 1-hydroxy-2-methyl-2-(E)-butenyl 4-diphosphate reductase (dmpp) (EC 1.17.1.2), no gene assigned.